Limonene and pinene degradation in Enterococcus avium
Subsystem of 33945.8 (emmamglass/ProbioticsAndWomensHealth), a genome-scale metabolic model of Enterococcus avium. It holds 9 reactions and 8 genes.
The model file names no subsystems; reactions are grouped by the subsystem or pathway that their identifiers have in BiGG, VMH, KEGG or MetaCyc, so a group may be only a fragment of its pathway.
Gene identifiers with a prefix, such as lmoi:VV02_16325, appear to be sequence matches in KEGG and can belong to other species.

1. 4-isopropenyl-7-methyloxepan-2-one lactonohydrolase (rxn14136_c), EC 3.1.1.83
   (4S,7R)-4-Isopropenyl-7-methyl-2-oxo-oxepanone + H2O => (3S)-6-Hydroxy-3-isopropenyl-heptanoate + H+  (cytosol)
   Genes: lmoi:VV02_16325 or lmoi:VV02_08280 or apra:G3A50_17355 or eav:EH197_22745

2. limonene,NADPH:oxygen oxidoreductase (rxn16230_c), EC 1.14.13.107
   (+)-Limonene + NADPH + O2 + H+ => Limonene oxide + H2O + NADP  (cytosol)
   Genes: gta:BCM27_22070

3. (S)-limonene,NADH:oxygen oxidoreductase (rxn16222_c), EC 1.14.13.107
   Limonene + NADH + O2 + H+ => (4S)-Limonene-1,2-epoxide + H2O + NAD  (cytosol)
   Genes: gta:BCM27_22070

4. Limonene 1,2-Monooxygenase (rxn04264_c), EC 1.14.13.107
   NADH + O2 + H+ + (+)-Limonene => H2O + NAD + Limonene oxide  (cytosol)
   Genes: gta:BCM27_22070

5. (S)-limonene,NADPH:oxygen oxidoreductase (rxn16226_c), EC 1.14.13.107
   NADPH + O2 + H+ + Limonene => H2O + NADP + (4S)-Limonene-1,2-epoxide  (cytosol)
   Genes: gta:BCM27_22070

6. limonene-1,2-epoxide hydrolase (rxn16224_c), EC 3.3.2.8
   (1R,2R,4S)-1-methyl-4-(prop-1-en-2-yl)cyclohexane-1,2-diol => H2O + (4S)-Limonene-1,2-epoxide  (cytosol)
   Genes: pspi:PS2015_2908

7. limonene-1,2-epoxide hydrolase (rxn04034_c), EC 3.3.2.8
   Limonene-1,2-diol => Limonene oxide + H2O  (cytosol)
   Genes: pspi:PS2015_2908

8. Perillyl-alcohol:NAD+ oxidoreductase (rxn02772_c), EC 1.1.1.144
   Perillyl alcohol + NAD <=> Perillaldehyde + NADH + H+  (cytosol)
   Genes: ag:AAC25032

9. Aldehyde:NAD+ oxidoreductase (rxn04234_c), EC 1.2.1.3
   Perillaldehyde + H2O + NAD <=> Perillic acid + NADH + 2 H+  (cytosol)
   Genes: par:Psyc_1350